Pentose and glucuronate interconversions - rtea
KEGG pathway rtea00040
Organism: rtea
Derived from the reference map by orthology, which does not show that the pathway is active here.
Class: Metabolism > Carbohydrate metabolism

## Reactions
* UDP-glucose <=> UDP-glucuronate. UDP-glucose + H2O + 2 NAD+ <=> UDP-glucuronate + 2 NADH + 2 H+ (R00286, EC 1.1.1.22). Catalysed by UDPglucose 6-dehydrogenase: HK414_18210.
* D-Xylose => D-Xylonolactone. D-Xylose + NAD+ <=> D-Xylonolactone + NADH + H+ (R01429, EC 1.1.1.175). Catalysed by D-xylose 1-dehydrogenase: HK414_08620.
* D-Ribulose 5-phosphate <=> D-Xylulose 5-phosphate (R01529, EC 5.1.3.1). Catalysed by ribulose-phosphate 3-epimerase: rpe (HK414_02425).
* D-Ribulose 1-phosphate <=> Glycerone phosphate + Glycolaldehyde (R12696, EC 4.1.2.17). Catalysed by L-fuculose-phosphate aldolase: HK414_26815.
